One subsystem of KBase model GCF_000196815.1, a genome-scale metabolic model of Nitrospira defluvii: 3 reactions and 2 genes.
The model file names no subsystems; reactions are grouped by the subsystem or pathway that their identifiers have in BiGG, VMH, KEGG or MetaCyc, so a group may be only a fragment of its pathway.

reaction | equation | compartment | EC | gene rule | PMID
Geranylgeranyl-diphosphate:geranylgeranyl-diphosphate geranylgeranyltransferase | 2 Geranylgeranyl diphosphate -> PPi + H+ + Prephytoene diphosphate | cytosol | 2.5.1.32, 2.5.1.99 | NIDE_RS05725 and NIDE_RS07025 | -
prephytoene diphosphate:geranylgeranyl-diphosphate geranylgeranyltransferase | Prephytoene diphosphate -> PPi + H+ + 15-cis-Phytoene | cytosol | 2.5.1.32 | NIDE_RS05725 and NIDE_RS07025 | -
prephytoene diphosphate:geranylgeranyl-diphosphate geranylgeranyltransferase | Prephytoene diphosphate -> PPi + H+ + Phytoene | cytosol | 2.5.1.32 | NIDE_RS05725 and NIDE_RS07025 | -

Genes: NIDE_RS05725, NIDE_RS07025

Subsystem: Carotenoid biosynthesis